Folate biosynthesis - Burkholderia pseudomallei 1106a
KEGG pathway bpl00790
Organism: Burkholderia pseudomallei 1106a (Prokaryotes > Bacteria > Betaproteobacteria > Burkholderia)
Derived from the reference map by orthology, which does not show that the pathway is active here.
Class: Metabolism > Metabolism of cofactors and vitamins

[Tetrahydrofolate biosynthesis, GTP => THF (module M00126, complete in this genome)]
1) GTP => Formamidopyrimidine nucleoside triphosphate. GTP + H2O <=> Formamidopyrimidine nucleoside triphosphate (R00428, EC 3.5.4.16). Catalysed by GTP cyclohydrolase IA: BURPS1106A_A1673, BURPS1106A_A2050, folE (BURPS1106A_A0051); GTP cyclohydrolase IB: BURPS1106A_A2391.
2) Formamidopyrimidine nucleoside triphosphate => 2,5-Diaminopyrimidine nucleoside triphosphate. Formamidopyrimidine nucleoside triphosphate + H2O <=> 2,5-Diaminopyrimidine nucleoside triphosphate + Formate (R05046, EC 3.5.4.16). Catalysed by GTP cyclohydrolase IA: BURPS1106A_A1673, BURPS1106A_A2050, folE; GTP cyclohydrolase IB: BURPS1106A_A2391.
3) 2,5-Diaminopyrimidine nucleoside triphosphate <=> 2,5-Diamino-6-(5'-triphosphoryl-3',4'-trihydroxy-2'-oxopentyl)-amino-4-oxopyrimidine (R05048, EC 3.5.4.16). Catalysed by GTP cyclohydrolase IA: BURPS1106A_A1673, BURPS1106A_A2050, folE; GTP cyclohydrolase IB: BURPS1106A_A2391.
4) 2,5-Diamino-6-(5'-triphosphoryl-3',4'-trihydroxy-2'-oxopentyl)-amino-4-oxopyrimidine => 7,8-Dihydroneopterin 3'-triphosphate. 7,8-Dihydroneopterin 3'-triphosphate + H2O <=> 2,5-Diamino-6-(5'-triphosphoryl-3',4'-trihydroxy-2'-oxopentyl)-amino-4-oxopyrimidine (R04639, EC 3.5.4.16). Catalysed by GTP cyclohydrolase IA: BURPS1106A_A1673, BURPS1106A_A2050, folE; GTP cyclohydrolase IB: BURPS1106A_A2391.
5) 7,8-Dihydroneopterin 3'-triphosphate => Dihydroneopterin phosphate. 7,8-Dihydroneopterin 3'-triphosphate + H2O <=> Dihydroneopterin phosphate + Diphosphate (R04638, EC 3.6.1.67). Catalysed by dihydroneopterin triphosphate diphosphatase: ntpA (BURPS1106A_0692).
6) Dihydroneopterin phosphate => 7,8-Dihydroneopterin. Reaction R04621. No gene is listed for this step.
  Alternative to steps 5-6: 7,8-Dihydroneopterin 3'-triphosphate => 7,8-Dihydroneopterin. 7,8-Dihydroneopterin 3'-triphosphate + 3 H2O <=> 7,8-Dihydroneopterin + 3 Orthophosphate (R04620, EC 3.1.3.1). Catalysed by alkaline phosphatase: BURPS1106A_0405, BURPS1106A_0404.
7) 7,8-Dihydroneopterin => 6-(Hydroxymethyl)-7,8-dihydropterin. 7,8-Dihydroneopterin <=> Glycolaldehyde + 6-(Hydroxymethyl)-7,8-dihydropterin (R03504, EC 4.1.2.25). Catalysed by 7,8-dihydroneopterin aldolase/epimerase/oxygenase: folB (BURPS1106A_A1858), folB (BURPS1106A_0341).
8) 6-(Hydroxymethyl)-7,8-dihydropterin => 6-Hydroxymethyl-7,8-dihydropterin diphosphate. ATP + 6-(Hydroxymethyl)-7,8-dihydropterin <=> AMP + 6-Hydroxymethyl-7,8-dihydropterin diphosphate (R03503, EC 2.7.6.3). Catalysed by 2-amino-4-hydroxy-6-hydroxymethyldihydropteridine diphosphokinase: folK (BURPS1106A_3305).
9) From the product of step 7: 6-(Hydroxymethyl)-7,8-dihydropterin => Dihydropteroate. 6-(Hydroxymethyl)-7,8-dihydropterin + 4-Aminobenzoate <=> Dihydropteroate + H2O (R03066, EC 2.5.1.15). Catalysed by dihydropteroate synthase: folP (BURPS1106A_1513).
10) From the product of step 8: 6-Hydroxymethyl-7,8-dihydropterin diphosphate => Dihydropteroate. 6-Hydroxymethyl-7,8-dihydropterin diphosphate + 4-Aminobenzoate <=> Diphosphate + Dihydropteroate (R03067, EC 2.5.1.15). Catalysed by dihydropteroate synthase: folP.
11) Dihydropteroate => Dihydrofolate. ATP + Dihydropteroate + L-Glutamate <=> ADP + Orthophosphate + Dihydrofolate (R02237, EC 6.3.2.12, 6.3.2.17). Catalysed by dihydrofolate synthase / folylpolyglutamate synthase: folC (BURPS1106A_A2303).
12) Dihydrofolate <=> Tetrahydrofolate. Tetrahydrofolate + NAD+ <=> Dihydrofolate + NADH + H+ (R00936, EC 1.5.1.3). Catalysed by dihydrofolate reductase: folA (BURPS1106A_2902). Alternatively: Tetrahydrofolate + NADP+ <=> Dihydrofolate + NADPH + H+ (R00939, EC 1.5.1.3). Catalysed by dihydrofolate reductase: folA.

[PreQ1 biosynthesis, GTP => 7-Aminomethyl-7-deazaguanine (module M00988, complete in this genome)]
1) GTP => Formamidopyrimidine nucleoside triphosphate. Reaction R00428 (BURPS1106A_A1673, BURPS1106A_A2050, folE, BURPS1106A_A2391), as in step 1 of module M00126.
2) Formamidopyrimidine nucleoside triphosphate => 2,5-Diaminopyrimidine nucleoside triphosphate. Reaction R05046 (BURPS1106A_A1673, BURPS1106A_A2050, folE, BURPS1106A_A2391), as in step 2 of module M00126.
3) 2,5-Diaminopyrimidine nucleoside triphosphate => 2,5-Diamino-6-(5'-triphosphoryl-3',4'-trihydroxy-2'-oxopentyl)-amino-4-oxopyrimidine. Reaction R05048 (BURPS1106A_A1673, BURPS1106A_A2050, folE, BURPS1106A_A2391), as in step 3 of module M00126.
4) 2,5-Diamino-6-(5'-triphosphoryl-3',4'-trihydroxy-2'-oxopentyl)-amino-4-oxopyrimidine => 7,8-Dihydroneopterin 3'-triphosphate. Reaction R04639 (BURPS1106A_A1673, BURPS1106A_A2050, folE, BURPS1106A_A2391), as in step 4 of module M00126.
5) 7,8-Dihydroneopterin 3'-triphosphate => 6-Carboxy-5,6,7,8-tetrahydropterin. 7,8-Dihydroneopterin 3'-triphosphate + H2O <=> 6-Carboxy-5,6,7,8-tetrahydropterin + Acetaldehyde + Triphosphate (R09959, EC 4.1.2.50). Catalysed by 6-pyruvoyltetrahydropterin/6-carboxytetrahydropterin synthase: BURPS1106A_0173.
6) 6-Carboxy-5,6,7,8-tetrahydropterin => 7-Carboxy-7-carbaguanine. 6-Carboxy-5,6,7,8-tetrahydropterin <=> 7-Carboxy-7-carbaguanine + Ammonia (R10002, EC 4.3.99.3). Catalysed by 7-carboxy-7-deazaguanine synthase: BURPS1106A_0172.
7) 7-Carboxy-7-carbaguanine => 7-Cyano-7-carbaguanine. 2 ATP + Ammonia + 7-Carboxy-7-carbaguanine <=> 2 AMP + 2 Diphosphate + 7-Cyano-7-carbaguanine (R09978, EC 6.3.4.20). Catalysed by 7-cyano-7-deazaguanine synthase: BURPS1106A_0171.
8) 7-Cyano-7-carbaguanine => 7-Aminomethyl-7-carbaguanine. 7-Aminomethyl-7-carbaguanine + 2 NADP+ <=> 7-Cyano-7-carbaguanine + 2 NADPH + 2 H+ (R07605, EC 1.7.1.13). Catalysed by 7-cyano-7-deazaguanine reductase: queF (BURPS1106A_0676).

[Molybdenum cofactor biosynthesis, GTP => molybdenum cofactor (module M00880, complete in this genome)]
1) GTP => (8S)-3',8-Cyclo-7,8-dihydroguanosine 5'-triphosphate. GTP + S-Adenosyl-L-methionine + Reduced acceptor <=> (8S)-3',8-Cyclo-7,8-dihydroguanosine 5'-triphosphate + 5'-Deoxyadenosine + L-Methionine + Acceptor (R09394, EC 4.1.99.22). Catalysed by GTP 3',8-cyclase: moaA (BURPS1106A_2864).
2) (8S)-3',8-Cyclo-7,8-dihydroguanosine 5'-triphosphate => Precursor Z. (8S)-3',8-Cyclo-7,8-dihydroguanosine 5'-triphosphate + H2O <=> Precursor Z + Diphosphate (R11372, EC 4.6.1.17). Catalysed by cyclic pyranopterin monophosphate synthase: moaC (BURPS1106A_0826).
3) Precursor Z => Molybdopterin. Precursor Z + 2 Thiocarboxy-[sulfur-carrier protein] <=> Molybdopterin + 2 Sulfur-carrier protein (R09395, EC 2.8.1.12). Catalysed by molybdopterin synthase catalytic subunit: moaE (BURPS1106A_2265).
4) Molybdopterin => Adenylated molybdopterin. ATP + Molybdopterin <=> Diphosphate + Adenylated molybdopterin (R09726, EC 2.7.7.75). Catalysed by molybdopterin adenylyltransferase: BURPS1106A_2907.
5) Adenylated molybdopterin => Molybdoenzyme molybdenum cofactor. Adenylated molybdopterin + Molybdate <=> Molybdoenzyme molybdenum cofactor + AMP + H2O (R09735, EC 2.10.1.1). Catalysed by molybdopterin molybdotransferase: moeA (BURPS1106A_2866), moeA (BURPS1106A_2267).

[Further reactions]
  GTP => 2,5-Diamino-6-(5-phospho-D-ribosylamino)pyrimidin-4(3H)-one. GTP + 4 H2O <=> Formate + 2,5-Diamino-6-(5-phospho-D-ribosylamino)pyrimidin-4(3H)-one + 2 Orthophosphate (R00425, EC 3.5.4.25). Catalysed by GTP cyclohydrolase II: ribA (BURPS1106A_A1220), BURPS1106A_A1501; 3,4-dihydroxy 2-butanone 4-phosphate synthase / GTP cyclohydrolase II: ribBA (BURPS1106A_3069).
  7,8-Dihydroneopterin 3'-triphosphate => 6-Pyruvoyltetrahydropterin. 7,8-Dihydroneopterin 3'-triphosphate <=> 6-Pyruvoyltetrahydropterin + Triphosphate (R04286, EC 4.2.3.12). Catalysed by 6-pyruvoyltetrahydropterin/6-carboxytetrahydropterin synthase: BURPS1106A_0173.
  7,8-Dihydroneopterin => 7,8-Dihydroxanthopterin. 7,8-Dihydroneopterin + Oxygen <=> 7,8-Dihydroxanthopterin + Formate + Glycolaldehyde (R11037, EC 1.13.11.81). Catalysed by 7,8-dihydroneopterin aldolase/epimerase/oxygenase: folB.
  7,8-Dihydroneopterin <=> 7,8-Dihydromonapterin (R11073, EC 5.1.99.8). Catalysed by 7,8-dihydroneopterin aldolase/epimerase/oxygenase: folB.
  Dihydrofolate <=> Folate. Dihydrofolate + NAD+ <=> Folate + NADH + H+ (R02235, EC 1.5.1.3). Catalysed by dihydrofolate reductase: folA.
  Folate => Tetrahydrofolate. Tetrahydrofolate + 2 NAD+ <=> Folate + 2 NADH + 2 H+ (R00937, EC 1.5.1.3). Catalysed by dihydrofolate reductase: folA.
  Tetrahydrofolate <=> THF-L-glutamate. ATP + Tetrahydrofolate + L-Glutamate <=> ADP + Orthophosphate + THF-L-glutamate (R00942, EC 6.3.2.17). Catalysed by dihydrofolate synthase / folylpolyglutamate synthase: folC.
  Folate => Tetrahydrofolate. Tetrahydrofolate + 2 NADP+ <=> Folate + 2 NADPH + 2 H+ (R00940, EC 1.5.1.3). Catalysed by dihydrofolate reductase: folA.
  Dihydrofolate <=> Folate. Dihydrofolate + NADP+ <=> Folate + NADPH + H+ (R02236, EC 1.5.1.3). Catalysed by dihydrofolate reductase: folA.
  Tetrahydrobiopterin => 4a-Hydroxytetrahydrobiopterin. L-Phenylalanine + Tetrahydrobiopterin + Oxygen <=> L-Tyrosine + 4a-Hydroxytetrahydrobiopterin (R07211, EC 1.14.16.1). Catalysed by phenylalanine-4-hydroxylase: phhA (BURPS1106A_4075).
  4a-Hydroxytetrahydrobiopterin => Dihydrobiopterin. 4a-Hydroxytetrahydrobiopterin <=> Dihydrobiopterin + H2O (R04734, EC 4.2.1.96). Catalysed by 4a-hydroxytetrahydrobiopterin dehydratase: BURPS1106A_4076.
  7,8-Dihydrobiopterin => Tetrahydrobiopterin. Tetrahydrobiopterin + NADP+ <=> 7,8-Dihydrobiopterin + NADPH + H+ (R11765, EC 1.5.1.3, 1.5.1.33). Catalysed by dihydrofolate reductase: folA; pteridine reductase: BURPS1106A_A0050.
  Molybdoenzyme molybdenum cofactor => Guanylyl molybdenum cofactor. Molybdoenzyme molybdenum cofactor + GTP <=> Guanylyl molybdenum cofactor + Diphosphate (R11581, EC 2.7.7.77). Catalysed by molybdenum cofactor guanylyltransferase: mobA (BURPS1106A_2865).
  Molybdoenzyme molybdenum cofactor => Cytidylyl molybdenum cofactor. Molybdoenzyme molybdenum cofactor + CTP <=> Cytidylyl molybdenum cofactor + Diphosphate (R11582, EC 2.7.7.76). Catalysed by molybdenum cofactor cytidylyltransferase: BURPS1106A_A1620.
  Chorismate => 4-Amino-4-deoxychorismate. Chorismate + L-Glutamine <=> 4-Amino-4-deoxychorismate + L-Glutamate (R01716, EC 2.6.1.85). Catalysed by para-aminobenzoate synthetase / 4-amino-4-deoxychorismate lyase: pabB (BURPS1106A_3308).
  4-Amino-4-deoxychorismate => 4-Aminobenzoate. 4-Amino-4-deoxychorismate <=> 4-Aminobenzoate + Pyruvate (R05553, EC 4.1.3.38). Catalysed by para-aminobenzoate synthetase / 4-amino-4-deoxychorismate lyase: pabB.
  Biopterin => Tetrahydrobiopterin. Tetrahydrobiopterin + 2 NADP+ <=> Biopterin + 2 NADPH + 2 H+ (R01812, EC 1.5.1.33). Catalysed by pteridine reductase: BURPS1106A_A0050.
  Biopterin => 7,8-Dihydrobiopterin. 7,8-Dihydrobiopterin + NADP+ <=> Biopterin + NADPH + H+ (R12644, EC 1.5.1.33). Catalysed by pteridine reductase: BURPS1106A_A0050.
  THF-polyglutamate <=> THF-polyglutamate. ATP + THF-polyglutamate(n) + L-Glutamate <=> ADP + Orthophosphate + THF-polyglutamate(n+1) (R04241, EC 6.3.2.17). Catalysed by dihydrofolate synthase / folylpolyglutamate synthase: folC.

[Compounds on the reference map, across all species]
GTP; Tetrahydrofolate; 5-Phospho-alpha-D-ribose 1-diphosphate; 4-Hydroxybenzoate; Chorismate; Glycolaldehyde; Dihydrobiopterin; Tetrahydrobiopterin; Dihydrofolate; Folate; 4-Aminobenzoate; Sepiapterin; Dihydropteroate; 5,6,7,8-Tetrahydromethanopterin; 6-(Hydroxymethyl)-7,8-dihydropterin; 2,5-Diamino-6-(5-phospho-D-ribosylamino)pyrimidin-4(3H)-one; Pyrimidodiazepine; 7,8-Dihydrobiopterin; THF-polyglutamate; 6-Pyruvoyltetrahydropterin; 6-Lactoyl-5,6,7,8-tetrahydropterin; 6-Hydroxymethyl-7,8-dihydropterin diphosphate; 7,8-Dihydroneopterin; 7,8-Dihydroneopterin 3'-triphosphate; Formamidopyrimidine nucleoside triphosphate; 2,5-Diaminopyrimidine nucleoside triphosphate; Molybdopterin; Dihydroneopterin phosphate; Neopterin; 7,8-Dihydromethanopterin; 2,5-Diamino-6-(5'-triphosphoryl-3',4'-trihydroxy-2'-oxopentyl)-amino-4-oxopyrimidine; Biopterin; THF-L-glutamate; 4-Amino-4-deoxychorismate; 4a-Hydroxytetrahydrobiopterin; 7-Cyano-7-carbaguanine; 7-Aminomethyl-7-carbaguanine; Molybdoenzyme molybdenum cofactor; Precursor Z; Tetrahydrosarcinapterin; Adenylated molybdopterin; Guanylyl molybdenum cofactor; 6-Carboxy-5,6,7,8-tetrahydropterin; 7-Carboxy-7-carbaguanine; L-threo-Tetrahydrobiopterin; 4-(beta-D-Ribofuranosyl)aniline 5'-phosphate; N-[(7,8-Dihydropterin-6-yl)methyl]-4-(beta-D-ribofuranosyl)aniline 5'-phosphate; 7,8-Dihydroneopterin 2'-phosphate; 7,8-Dihydroneopterin 2',3'-cyclic phosphate; 5,6,7,8-Tetrahydromonapterin; 7,8-Dihydromonapterin; 7,8-Dihydroxanthopterin; 7,8-Dihydromonapterin 3'-triphosphate; 4-(beta-D-Ribofuranosyl)phenol 5'-phosphate; (8S)-3',8-Cyclo-7,8-dihydroguanosine 5'-triphosphate; Cytidylyl molybdenum cofactor; Thio-molybdenum cofactor; 6-(1'-Hydroxy-2'-oxopropyl)-tetrahydropterin

[Modules complete in this genome]
  Tetrahydrofolate biosynthesis, GTP => THF (M00126)
  Molybdenum cofactor biosynthesis, GTP => molybdenum cofactor (M00880)
  PreQ1 biosynthesis, GTP => 7-Aminomethyl-7-deazaguanine (M00988)

[Related pathways]
  Purine metabolism; Benzoate degradation; Phenylalanine, tyrosine and tryptophan biosynthesis; One carbon pool by folate; Methane metabolism
